iCN718 strain model 470.2668: Ubiquinone biosynthesis
Organism: Acinetobacter baumannii strain 470.2668
16 reactions and 8 genes.

1. Isochorismate synthase, EC 5.4.4.2
   Chorismate <-> Isochorismate  (cytosol)
   Genes: ABAYE1104

2. 2 succinyl 6 hydroxy 2 4 cyclohexadiene 1 carboxylate synthase, EC 2.2.1.9, 2.5.1.64, 4.1.1.71
   2-Oxoglutarate + H+ + Isochorismate -> 2-Succinyl-6-hydroxy-2,4-cyclohexadiene-1-carboxylate + CO2 + Pyruvate  (cytosol)

3. O-succinylbenzoate-CoA synthase, EC 4.2.1.113
   2-Succinyl-6-hydroxy-2,4-cyclohexadiene-1-carboxylate -> H2O + O-Succinylbenzoate  (cytosol)

4. O-succinylbenzoate-CoA ligase, EC 6.2.1.26
   ATP C10H12N5O13P3 + CoA + O-Succinylbenzoate -> AMP C10H12N5O7P + Diphosphate + O-Succinylbenzoyl-CoA  (cytosol)

5. Naphthoate synthase, EC 4.1.3.36
   O-Succinylbenzoyl-CoA -> CoA + 1,4-Dihydroxy-2-naphthoate  (cytosol)

6. 1,4-dihydroxy-2-naphthoate octaprenyltransferase
   1,4-Dihydroxy-2-naphthoate + All-trans-Octaprenyl diphosphate -> 2-Demethylmenaquinone 8 + CO2 + H+ + Diphosphate  (cytosol)
   Genes: ABAYE1128

7. S-adenosylmethione:2-demthylmenaquinone methyltransferase (menaquinone 8)
   2-Demethylmenaquinone 8 + S-Adenosyl-L-methionine + H+ -> S-Adenosyl-L-homocysteine + Menaquinol 8  (cytosol)
   Genes: ABAYE3424

8. 2-octaprenyl-6-hydroxyphenol methylase, EC 2.1.1.222
   2-Octaprenyl-6-hydroxyphenol + S-Adenosyl-L-methionine <-> 2-Octaprenyl-6-methoxyphenol + S-Adenosyl-L-homocysteine + H+  (cytosol)
   Genes: ABAYE3834

9. 2-octaprenyl-6-methoxyphenol hydroxylase
   2-Octaprenyl-6-methoxyphenol + 0.5 O2 -> 2-Octaprenyl-6-methoxy-1,4-benzoquinol  (cytosol)
   Genes: ABAYE2678

10. 2-Octaprenyl-6-methoxy-benzoquinol methylase, EC 2.1.1.201
   2-Octaprenyl-6-methoxy-1,4-benzoquinol + S-Adenosyl-L-methionine -> 2-Octaprenyl-3-methyl-6-methoxy- 1,4-benzoquinol + S-Adenosyl-L-homocysteine + H+  (cytosol)
   Genes: ABAYE3424

11. 2-Octaprenyl-3-methyl-6-methoxy-1,4-benzoquinol hydroxylase (anaerobic)
   2-Octaprenyl-3-methyl-6-methoxy- 1,4-benzoquinol + 2 ATP C10H12N5O13P3 + 3 H2O + NAD+ <-> 2-Octaprenyl-3-methyl-5-hydroxy-6-methoxy-1,4-benzoquinol + 2 ADP C10H12N5O10P2 + 3 H+ + NADH + 2 Phosphate  (cytosol)
   Genes: ABAYE1427

12. 3-Dimethylubiquinonol 3-methyltransferase, EC 2.1.1.64
   2-Octaprenyl-3-methyl-5-hydroxy-6-methoxy-1,4-benzoquinol + S-Adenosyl-L-methionine -> S-Adenosyl-L-homocysteine + H+ + Ubiquinol-8  (cytosol)
   Genes: ABAYE3834

13. Chorismate pyruvate lyase, EC 4.1.3.40
   Chorismate <-> 4-Hydroxybenzoate + Pyruvate  (cytosol)
   Genes: ABAYE1127

14. Hydroxybenzoate octaprenyltransferase, EC 2.5.1.39
   4-Hydroxybenzoate + All-trans-Octaprenyl diphosphate -> 3-Octaprenyl-4-hydroxybenzoate + Diphosphate  (cytosol)
   Genes: ABAYE1128

15. 2-Octaprenylphenol hydroxylase
   2-Octaprenylphenol + 0.5 O2 -> 2-Octaprenyl-6-hydroxyphenol  (cytosol)
   Genes: ABAYE3426

16. URFGTT, EC 2.1.1.163, 2.1.1.201
   2-Octaprenyl-6-methoxy-1,4-benzoquinone + S-Adenosyl-L-methionine -> 2-Octaprenyl-3-methyl-6-methoxy-1,4-benzoquinone + S-Adenosyl-L-homocysteine + H+  (cytosol)
   Genes: ABAYE3424